A KEGG organism pathway
Organism: Agaricus bisporus var. bisporus H97 (Eukaryotes > Fungi > Basidiomycetes > Agaricomycetes)
Projected from a reference pathway through KEGG orthologs, so not all of it need apply to this organism.

[Reactions]
trans,trans-Farnesyl diphosphate => Presqualene diphosphate. 2 trans,trans-Farnesyl diphosphate <=> Diphosphate + Presqualene diphosphate (R00702, EC 2.5.1.21). Catalysed by farnesyl-diphosphate farnesyltransferase: AGABI2DRAFT_50291 (AGABI2DRAFT50291).
Presqualene diphosphate => Squalene. Presqualene diphosphate + NADPH + H+ <=> Diphosphate + Squalene + NADP+ (R02872, EC 2.5.1.21). Catalysed by farnesyl-diphosphate farnesyltransferase: AGABI2DRAFT_50291.
Squalene => (S)-2,3-Epoxysqualene. Squalene + Oxygen + [Reduced NADPH---hemoprotein reductase] <=> (S)-2,3-Epoxysqualene + [Oxidized NADPH---hemoprotein reductase] + H2O (R02874, EC 1.14.14.17). Catalysed by squalene monooxygenase: AGABI2DRAFT_205454 (AGABI2DRAFT205454).
trans,trans-Farnesyl diphosphate => (+)-Germacrene A. trans,trans-Farnesyl diphosphate <=> (+)-Germacrene A + Diphosphate (R07649, EC 4.2.3.23). Catalysed by alpha-muurolene/germacrene-A/gamma-muurolene/(+)-delta-cadinol synthase: AGABI2DRAFT_73543 (AGABI2DRAFT73543).

This pathway is Sesquiterpenoid and triterpenoid biosynthesis - Agaricus bisporus var. bisporus H97.
KEGG pathway abv00909
Class: Metabolism > Metabolism of terpenoids and polyketides
